One subsystem of AGORA2 Streptococcus agalactiae GB00651, a genome-scale metabolic model of Streptococcus agalactiae GB00651, version 2.01: 10 reactions and 11 genes.

- 2-Dehydropantoate <-> 3-methyl-2-oxobutanoate + formaldehyde in the cytosol. 2 dehydropantoate formaldehyde lyase 3 methyl 2 oxobutanoate forming, encoded by SAG0335_RS119175.
- apoprotein + CoA -> acyl carrier protein + H+ + adenosine 3,5-bismonophosphate(4-) in the cytosol. acyl-carrier protein synthase (EC 2.7.8.7), encoded by SAG0335_RS116915 or (WP_000448264.1 or SAG0335_RS116990).
- 2-Dehydropantoate + H+ + NADPH -> NADP+ + (R)-Pantoate in the cytosol. 2-dehydropantoate 2-reductase (EC 1.1.1.169), encoded by 1154926.3.1889.peg.
- ATP + (R)-Pantothenate -> D-4-Phosphopantothenate + ADP + H+ in the cytosol. Pantothenate Kinase (EC 2.7.1.33), encoded by 1154926.3.43_7.peg.
- D-4-Phosphopantothenate + ATP + L-cysteine -> N-((R)-4-Phosphopantothenoyl)-L-cysteine + AMP + H+ + Diphosphate in the cytosol. Phosphopantothenate-Cysteine Ligase (EC 6.3.2.-, 6.3.2.5), encoded by SAG0335_RS112160.
- N-((R)-4-Phosphopantothenoyl)-L-cysteine + H+ -> CO2 + Pantetheine 4-phosphate in the cytosol. Phosphopantothenoylcysteine Decarboxylase (EC 4.1.1.36), encoded by 1154926.3.1829.peg.
- ATP + H+ + Pantetheine 4-phosphate -> Dephospho-CoA + Diphosphate in the cytosol. Phosphopantetheine Adenylyltransferase (Ec 2.7.7.3), encoded by 1154926.3.1574_15.peg.
- ATP + Dephospho-CoA -> ADP + CoA + H+ in the cytosol. Dephospho Coenzyme A Kinase (EC 2.7.1.24), encoded by 1154926.3.515_12.peg.
- ATP + pantetheine <-> ADP + H+ + Pantetheine 4-phosphate in the cytosol. ATP:Pantothenate 4-Phosphotransferase (EC 2.7.1.33), encoded by 1154926.3.43_7.peg.
- D-4-Phosphopantothenate + CTP + L-cysteine -> N-((R)-4-Phosphopantothenoyl)-L-cysteine + CMP + H+ + Diphosphate in the cytosol. (R)-4-Phosphopantothenate:L-Cysteine Ligase Ec:6.3.2.5, encoded by 1154926.3.1830.peg.

Subsystem: CoA synthesis